Nicotinate and nicotinamide metabolism - Bacillus thuringiensis YBT-1518
KEGG pathway bthu00760
Organism: Bacillus thuringiensis YBT-1518 (Prokaryotes > Bacteria > Bacilli > Bacillus)
Genes are placed on KEGG's reference pathway by orthology. The organism may not use every step.
Class: Metabolism > Metabolism of cofactors and vitamins

[NAD biosynthesis, aspartate => quinolinate => NAD (module M00115, complete in this genome)]
1) L-Aspartate => Iminoaspartate. L-Aspartate + Oxygen <=> Iminoaspartate + Hydrogen peroxide (R00481, EC 1.4.3.16). Catalysed by L-aspartate oxidase: YBT1518_24610.
2) Iminoaspartate => Quinolinate. Quinolinate + 2 H2O + Orthophosphate <=> Iminoaspartate + Glycerone phosphate (R04292, EC 2.5.1.72). Catalysed by quinolinate synthase: YBT1518_24600.
3) Quinolinate => Nicotinate D-ribonucleotide. Nicotinate D-ribonucleotide + Diphosphate + CO2 <=> Quinolinate + 5-Phospho-alpha-D-ribose 1-diphosphate (R03348, EC 2.4.2.19). Catalysed by nicotinate-nucleotide pyrophosphorylase (carboxylating): YBT1518_24605.
4) Nicotinate D-ribonucleotide <=> Deamino-NAD+. ATP + Nicotinate D-ribonucleotide <=> Diphosphate + Deamino-NAD+ (R03005, EC 2.7.7.18). Catalysed by nicotinate-nucleotide adenylyltransferase: nadD (YBT1518_24105).
5) Deamino-NAD+ => NAD+. ATP + Deamino-NAD+ + Ammonia <=> AMP + Diphosphate + NAD+ (R00189, EC 6.3.1.5). Catalysed by NAD+ synthase: nadE (YBT1518_11110).

[Further reactions]
Succinate semialdehyde => Succinate. Succinate semialdehyde + NAD+ + H2O <=> Succinate + NADH + H+ (R00713, EC 1.2.1.16). Catalysed by succinate-semialdehyde dehydrogenase / glutarate-semialdehyde dehydrogenase: YBT1518_01805.
Succinate semialdehyde => Succinate. Succinate semialdehyde + NADP+ + H2O <=> Succinate + NADPH + H+ (R00714, EC 1.2.1.16, 1.2.1.79). Catalysed by succinate-semialdehyde dehydrogenase / glutarate-semialdehyde dehydrogenase: YBT1518_01805.
Nicotinate D-ribonucleotide <=> Nicotinate. Nicotinate D-ribonucleotide + Diphosphate + ADP + Orthophosphate <=> Nicotinate + 5-Phospho-alpha-D-ribose 1-diphosphate + ATP + H2O + H+ (R01724, EC 6.3.4.21). Catalysed by nicotinate phosphoribosyltransferase: YBT1518_03160, YBT1518_25985.
Nicotinate D-ribonucleotide => Nicotinate D-ribonucleoside. Nicotinate D-ribonucleotide + H2O <=> Nicotinate D-ribonucleoside + Orthophosphate (R03346, EC 3.1.3.5). Catalysed by 5'-nucleotidase: YBT1518_22695, YBT1518_27665; 5'-nucleotidase / UDP-sugar diphosphatase: YBT1518_17050.
Nicotinate D-ribonucleoside <=> Nicotinate. Nicotinate D-ribonucleoside + Orthophosphate <=> Nicotinate + alpha-D-Ribose 1-phosphate + H+ (R02295, EC 2.4.2.1). Catalysed by purine-nucleoside phosphorylase: YBT1518_22625; purine-nucleoside phosphorylase: deoD (YBT1518_08340).
Nicotinamide D-ribonucleotide <=> NAD+. ATP + Nicotinamide D-ribonucleotide <=> Diphosphate + NAD+ (R00137, EC 2.7.7.18). Catalysed by nicotinate-nucleotide adenylyltransferase: nadD.
NAD+ => NADP+. ATP + NAD+ <=> ADP + NADP+ (R00104, EC 2.7.1.23). Catalysed by NAD+ kinase: ppnK (YBT1518_07045), ppnK (YBT1518_25650).
NAD+ => Nicotinamide. NAD+ + Histone N6-acetyl-L-lysine + H2O <=> Nicotinamide + Histone-L-lysine + O-Acetyl-ADP-ribose + H+ (R10633, EC 2.3.1.286). Catalysed by NAD-dependent protein deacetylase/lipoamidase: YBT1518_16840.
NAD+ => Nicotinamide. NAD+ + Protein N6-acetyl-L-lysine + H2O <=> Nicotinamide + Protein lysine + O-Acetyl-ADP-ribose + H+ (R10634, EC 2.3.1.286). Catalysed by NAD-dependent protein deacetylase/lipoamidase: YBT1518_16840.
Nicotinamide D-ribonucleotide => Nicotinamide-beta-riboside. Nicotinamide D-ribonucleotide + H2O <=> Nicotinamide-beta-riboside + Orthophosphate (R02323, EC 3.1.3.5). Catalysed by 5'-nucleotidase: YBT1518_22695, YBT1518_27665; 5'-nucleotidase / UDP-sugar diphosphatase: YBT1518_17050.
Nicotinamide-beta-riboside <=> Nicotinamide. Nicotinamide-beta-riboside + Orthophosphate <=> Nicotinamide + alpha-D-Ribose 1-phosphate (R02294, EC 2.4.2.1). Catalysed by purine-nucleoside phosphorylase: YBT1518_22625; purine-nucleoside phosphorylase: deoD.

[Modules complete in this genome]
NAD biosynthesis, aspartate => quinolinate => NAD (M00115)
